phaeogem Thalassiosira pseudonana: phycoerythrobilin biosynthesis I
Organism: Thalassiosira pseudonana
4 reactions and 4 genes.

1. RXN-17523
   protoheme + 3 dioxygen + 6 a reduced ferredoxin [iron-sulfur] cluster + 8 H+ -> (Z,Z)-biliverdin-IX α + Fe2+ + carbon monoxide + 6 an oxidized ferredoxin [iron-sulfur] cluster + 3 H2O  (cytosol)
   Genes: (THAPSDRAFT_270343) or (THAPSDRAFT_17865)

2. 15,16-dihydrobiliverdin:ferredoxin oxidoreductase
   (Z,Z)-biliverdin-IX α + 2 a reduced ferredoxin [iron-sulfur] cluster + 2 H+ -> 15,16-dihydrobiliverdin + 2 an oxidized ferredoxin [iron-sulfur] cluster  (cytosol)
   Genes: THAPSDRAFT_32431

3. (3Z)-phycoerythrobilin:ferredoxin oxidoreductase
   15,16-dihydrobiliverdin + 2 a reduced ferredoxin [iron-sulfur] cluster + 2 H+ -> (3Z)-phycoerythrobilin + 2 an oxidized ferredoxin [iron-sulfur] cluster  (cytosol)
   Genes: THAPSDRAFT_262396

4. RXN-15985
   (3Z)-phycoerythrobilin -> (3E)-phycoerythrobilin  (cytosol)